Reactions with no subsystem in [Clostridium] scindens 2 (metagenomic species pangenome msp_0109) (part 3 of 3)
Subsystem of Gut microbiome atlas model msp_0109, a genome-scale metabolic model of [Clostridium] scindens 2 (metagenomic species pangenome msp_0109). It holds 513 reactions.

- NADPH + H+ + 3-oxo-cis-vacc-11-enoyl-[acyl-carrier protein] => NADP + (R)-3-hydroxy-cis-vacc-11-enoyl-[acyl-carrier protein] in the cytosol. 3-oxoacyl-[acyl-carrier-protein] reductase (n-C18:1) (EC 1.1.1.100), no gene assigned.
- NADPH + H+ + Acetoacetyl-ACP => NADP + (R)-3-Hydroxyacyl-[acyl-carrier protein] in the cytosol. 3-oxoacyl-[acyl-carrier-protein] reductase (n-C4:0) (EC 1.1.1.100), no gene assigned.
- H2O + N-Acetyl-D-galactosamine 1-phosphate => Phosphate + H+ + N-Acetyl-D-chondrosamine in the cytosol. N-acetyl-D-galactosamine 1-phosphatase (periplasm) (EC 3.1.3.10), no gene assigned.
- H2O + N-Acetyl-D-glucosamine1-phosphate => Phosphate + H+ + N-Acetyl-D-glucosamine in the cytosol. N-acetyl-D-glucosamine 1-phosphatase (periplasm) (EC 3.1.3.10), no gene assigned.
- S-Adenosyl-L-methionine + S + Dethiobiotin => L-Methionine + H+ + BIOT + 5'-Deoxyadenosine in the cytosol. Biotin synthase (EC 2.8.1.6), no gene assigned.
- 2 S-Adenosyl-L-methionine + Phosphatidylglycerol dihexadec-9-enoyl => 2 S-Adenosyl-homocysteine + 2 H+ + cyclopropane phosphatidylglycerol dihexadec-9,10-cyclo-anoyl in the cytosol. cyclopropane fatty acid synthase (Phosphatidylglycerol, n-C16:0) (EC 2.1.1.79), no gene assigned.
- 2 S-Adenosyl-L-methionine + Phosphatidylglycerol dioctadec-11-enoyl => 2 S-Adenosyl-homocysteine + 2 H+ + cyclopropane phosphatidylglycerol dioctadec-11,12-cyclo-anoyl in the cytosol. cyclopropane fatty acid synthase (Phosphatidylglycerol, n-C18:0) (EC 2.1.1.79), no gene assigned.
- ATP + 1,2-Diacyl-sn-glycerol didodecanoyl => ADP + 1,2-didodecanoyl-sn-glycerol 3-phosphate in the cytosol. diacylglycerol kinase (n-C12:0) (EC 2.7.1.107), no gene assigned.
- ATP + 1,2-Diacyl-sn-glycerol ditetradecanoyl => ADP + 1,2-ditetradecanoyl-sn-glycerol 3-phosphate in the cytosol. diacylglycerol kinase (n-C14:0) (EC 2.7.1.107), no gene assigned.
- ATP + 1,2-Diacyl-sn-glycerol ditetradec-7-enoyl => ADP + 1,2-ditetradec-7-enoyl-sn-glycerol 3-phosphate in the cytosol. diacylglycerol kinase (n-C14:1) (EC 2.7.1.107), no gene assigned.
- ATP + 1,2-Diacyl-sn-glycerol dihexadecanoyl => ADP + 1,2-dihexadecanoyl-sn-glycerol 3-phosphate in the cytosol. diacylglycerol kinase (n-C16:0) (EC 2.7.1.107), no gene assigned.
- ATP + 1,2-Diacyl-sn-glycerol dihexadec-9-enoyl => ADP + 1,2-dihexadec-9-enoyl-sn-glycerol 3-phosphate in the cytosol. diacylglycerol kinase (n-C16:1) (EC 2.7.1.107), no gene assigned.
- ATP + 1,2-Diacyl-sn-glycerol dioctadecanoyl => ADP + 1,2-dioctadecanoyl-sn-glycerol 3-phosphate in the cytosol. diacylglycerol kinase (n-C18:0) (EC 2.7.1.107), no gene assigned.
- ATP + 1,2-Diacyl-sn-glycerol dioctadec-11-enoyl => ADP + 1,2-dioctadec-11-enoyl-sn-glycerol 3-phosphate in the cytosol. diacylglycerol kinase (n-C18:1) (EC 2.7.1.107), no gene assigned.
- NADH + H+ + trans-3-cis-5-dodecenoyl-[acyl-carrier protein] => NAD + cis-dodec-5-enoyl-[acyl-carrier protein] in the cytosol. enoyl-[acyl-carrier-protein] reductase (NADH) (n-C12:1) (EC 1.3.1.9), no gene assigned.
- NADH + H+ + trans-3-cis-7-myristoleoyl-[acyl-carrier protein] => NAD + Tetradecenoyl-ACP in the cytosol. enoyl-[acyl-carrier-protein] reductase (NADH) (n-C14:1) (EC 1.3.1.9), no gene assigned.
- NADH + H+ + trans-3-cis-9-palmitoleoyl-[acyl-carrier protein] => NAD + Hexadecenoyl-ACP in the cytosol. enoyl-[acyl-carrier-protein] reductase (NADH) (n-C16:1) (EC 1.3.1.9), no gene assigned.
- NADH + H+ + trans-octadec-2-enoyl-[acyl-carrier protein] => NAD + Octadecanoyl-ACP in the cytosol. enoyl-[acyl-carrier-protein] reductase (NADH) (n-C18:0) (EC 1.3.1.9), no gene assigned.
- NADH + H+ + trans-3-cis-11-vacceoyl-[acyl-carrier protein] => NAD + Octadecenoyl-ACP in the cytosol. enoyl-[acyl-carrier-protein] reductase (NADH) (n-C18:1) (EC 1.3.1.9), no gene assigned.
- H2O + (2E)-Octadecenoyl-CoA => (S)-3-Hydroxyoctadecanoyl-CoA in the cytosol. 3-hydroxyacyl-CoA dehydratase (3-hydroxyoctadecanoyl-CoA) (EC 4.2.1.17), no gene assigned.
- ATP + CoA + H+ + Decanoate => PPi + AMP + Decanoyl-CoA in the cytosol. fatty-acid-CoA ligase (decanoate transport via vectoral Co-A coupling) (EC 6.2.1.3), no gene assigned.
- ATP + CoA + H+ + Hexanoate => PPi + AMP + Hexanoyl-CoA in the cytosol. fatty-acid-CoA ligase (hexanoate transport via vectoral Co-A coupling) (EC 6.2.1.3), no gene assigned.
- ATP + CoA + H+ + octanoate => PPi + AMP + Octanoyl-CoA in the cytosol. fatty-acid-CoA ligase (octanoate transport via vectoral Co-A coupling) (EC 6.2.1.3), no gene assigned.
- H2O + Glycerophosphoserine => L-Serine + Glycerol-3-phosphate in the cytosol. Glycerophosphodiester phosphodiesterase (Glycerophosphoserine) (EC 3.1.4.46), no gene assigned.
- L-Serine + CDP-diacylglycerol => CMP + phosphatidylserine (Ecoli) in the cytosol. Phosphatidylserine syntase (Ecoli) (EC 2.7.8.8), no gene assigned.
- H+ + phosphatidylserine (Ecoli) => CO2 + Phosphatidylethanolamine (Ecoli) in the cytosol. Phosphatidylserine decarboxylase (Ecoli) (EC 4.1.1.65), no gene assigned.
- H2O + 1-Acyl-sn-glycero-3-phosphoethanolamine dodecanoyl => H+ + Glycerophosphoethanolamine + ddca in the cytosol. Lysophospholipase L1 (2-acylglycerophosphoethanolamine, n-C12:0) (periplasm) (EC 3.1.1.5), no gene assigned.
- H2O + 1-Acyl-sn-glycero-3-phosphoethanolamine tetradecanoyl => H+ + Glycerophosphoethanolamine + Myristic acid in the cytosol. Lysophospholipase L1 (2-acylglycerophosphoethanolamine, n-C14:0) (periplasm) (EC 3.1.1.5), no gene assigned.
- H2O + 1-Acyl-sn-glycero-3-phosphoethanolamine tetradec-7-enoyl => H+ + Glycerophosphoethanolamine + tetradecenoate in the cytosol. Lysophospholipase L1 (2-acylglycerophosphoethanolamine, n-C14:1) (periplasm) (EC 3.1.1.5), no gene assigned.
- H2O + 1-Acyl-sn-glycero-3-phosphoethanolamine hexadecanoyl => H+ + Palmitate + Glycerophosphoethanolamine in the cytosol. Lysophospholipase L1 (2-acylglycerophosphoethanolamine, n-C16:0) (periplasm) (EC 3.1.1.5), no gene assigned.
- H2O + 1-Acyl-sn-glycero-3-phosphoethanolamine hexadec-9-enoyl => H+ + Glycerophosphoethanolamine + hexadecenoate in the cytosol. Lysophospholipase L1 (2-acylglycerophosphoethanolamine, n-C16:1) (periplasm) (EC 3.1.1.5), no gene assigned.
- H2O + H+ + L-2-Lysophosphatidylethanolamine => Glycerophosphoethanolamine + ocdca in the cytosol. Lysophospholipase L1 (2-acylglycerophosphoethanolamine, n-C18:0) (periplasm) (EC 3.1.1.5), no gene assigned.
- H2O + L-2-Lysophosphatidylethanolamine => H+ + Glycerophosphoethanolamine + octadecenoate in the cytosol. Lysophospholipase L1 (2-acylglycerophosphoethanolamine, n-C18:1) (periplasm) (EC 3.1.1.5), no gene assigned.
- H2O + 1-Acyl-sn-glycero-3-phosphoglycerol dodecanoyl => H+ + ddca + Glycerophosphoglycerol in the cytosol. Lysophospholipase L1 (2-acylglycerophosphoglycerol, n-C12:0) (periplasm) (EC 3.1.1.5), no gene assigned.
- H2O + Glycerophosphoglycerol => Glycerol-3-phosphate + Glycerol in the cytosol. Glycerophosphodiester phosphodiesterase (Glycerophosphoglycerol) (EC 3.1.4.46), no gene assigned.
- H2O + 1-Acyl-sn-glycero-3-phosphoglycerol tetradecanoyl => H+ + Glycerophosphoglycerol + Myristic acid in the cytosol. Lysophospholipase L1 (2-acylglycerophosphoglycerol, n-C14:0) (periplasm) (EC 3.1.1.5), no gene assigned.
- H2O + 1-Acyl-sn-glycero-3-phosphoglycerol tetradec-7-enoyl => H+ + Glycerophosphoglycerol + tetradecenoate in the cytosol. Lysophospholipase L1 (2-acylglycerophosphoglycerol, n-C14:1) (periplasm) (EC 3.1.1.5), no gene assigned.
- H2O + 1-Acyl-sn-glycero-3-phosphoglycerol hexadecanoyl => H+ + Palmitate + Glycerophosphoglycerol in the cytosol. Lysophospholipase L1 (2-acylglycerophosphoglycerol, n-C16:0) (periplasm) (EC 3.1.1.5), no gene assigned.
- H2O + 1-Acyl-sn-glycero-3-phosphoglycerol hexadec-9-enoyl => H+ + Glycerophosphoglycerol + hexadecenoate in the cytosol. Lysophospholipase L1 (2-acylglycerophosphoglycerol, n-C16:1) (periplasm) (EC 3.1.1.5), no gene assigned.
- H2O + 1-Acyl-sn-glycero-3-phosphoglycerol octadecanoyl => H+ + ocdca + Glycerophosphoglycerol in the cytosol. Lysophospholipase L1 (2-acylglycerophosphoglycerol, n-C18:0) (periplasm) (EC 3.1.1.5), no gene assigned.
- H2O + 1-Acyl-sn-glycero-3-phosphoglycerol octadec-11-enoyl => H+ + Glycerophosphoglycerol + octadecenoate in the cytosol. Lysophospholipase L1 (2-acylglycerophosphoglycerol, n-C18:1) (periplasm) (EC 3.1.1.5), no gene assigned.
- H2O + 2-dodecanoyl-sn-glycerol 3-phosphate => H+ + Glycerol-3-phosphate + ddca in the cytosol. Lysophospholipase L2 (2-acylglycerophosphotidate, n-C12:0) (EC 3.1.1.5), no gene assigned.
- H2O + 2-tetradecanoyl-sn-glycerol 3-phosphate => H+ + Glycerol-3-phosphate + Myristic acid in the cytosol. Lysophospholipase L2 (2-acylglycerophosphotidate, n-C14:0) (EC 3.1.1.5), no gene assigned.
- H2O + 2-tetradec-7-enoyl-sn-glycerol 3-phosphate => H+ + Glycerol-3-phosphate + tetradecenoate in the cytosol. Lysophospholipase L2 (2-acylglycerophosphotidate, n-C14:1) (EC 3.1.1.5), no gene assigned.
- H2O + 2-hexadecanoyl-sn-glycerol 3-phosphate => H+ + Glycerol-3-phosphate + Palmitate in the cytosol. Lysophospholipase L2 (2-acylglycerophosphotidate, n-C16:0) (EC 3.1.1.5), no gene assigned.
- H2O + 2-hexadec-9-enoyl-sn-glycerol 3-phosphate => H+ + Glycerol-3-phosphate + hexadecenoate in the cytosol. Lysophospholipase L2 (2-acylglycerophosphotidate, n-C16:1) (EC 3.1.1.5), no gene assigned.
- H2O + 2-octadecanoyl-sn-glycerol 3-phosphate => H+ + Glycerol-3-phosphate + ocdca in the cytosol. Lysophospholipase L2 (2-acylglycerophosphotidate, n-C18:0) (EC 3.1.1.5), no gene assigned.
- H2O + 2-octadec-11-enoyl-sn-glycerol 3-phosphate => H+ + Glycerol-3-phosphate + octadecenoate in the cytosol. Lysophospholipase L2 (2-acylglycerophosphotidate, n-C18:1) (EC 3.1.1.5), no gene assigned.
- H2O + 2-Acyl-sn-glycero-3-phosphoethanolamine dodecanoyl => H+ + Glycerophosphoethanolamine + ddca in the cytosol. Lysophospholipase L2 (2-acylglycerophosphoethanolamine, n-C12:0) (EC 3.1.1.5), no gene assigned.
- H2O + 2-Acyl-sn-glycero-3-phosphoethanolamine tetradecanoyl => H+ + Glycerophosphoethanolamine + Myristic acid in the cytosol. Lysophospholipase L2 (2-acylglycerophosphoethanolamine, n-C14:0) (EC 3.1.1.5), no gene assigned.
- H2O + 2-Acyl-sn-glycero-3-phosphoethanolamine tetradec-7-enoyl => H+ + Glycerophosphoethanolamine + tetradecenoate in the cytosol. Lysophospholipase L2 (2-acylglycerophosphoethanolamine, n-C14:1) (EC 3.1.1.5), no gene assigned.
- H2O + 2-Acyl-sn-glycero-3-phosphoethanolamine (n-C16:0) => H+ + Palmitate + Glycerophosphoethanolamine in the cytosol. Lysophospholipase L2 (2-acylglycerophosphoethanolamine, n-C16:0) (EC 3.1.1.5), no gene assigned.
- H2O + 2-Acyl-sn-glycero-3-phosphoethanolamine hexadec-9-enoyl => H+ + Glycerophosphoethanolamine + hexadecenoate in the cytosol. Lysophospholipase L2 (2-acylglycerophosphoethanolamine, n-C16:1) (EC 3.1.1.5), no gene assigned.
- H2O + 2-Acyl-sn-glycero-3-phosphoethanolamine (n-C18:0) => H+ + Glycerophosphoethanolamine + ocdca in the cytosol. Lysophospholipase L2 (2-acylglycerophosphoethanolamine, n-C18:0) (EC 3.1.1.5), no gene assigned.
- H2O + 2-Acyl-sn-glycero-3-phosphoethanolamine octadec-11-enoyl => H+ + Glycerophosphoethanolamine + octadecenoate in the cytosol. Lysophospholipase L2 (2-acylglycerophosphoethanolamine, n-C18:1) (EC 3.1.1.5), no gene assigned.
- H2O + 2-Acyl-sn-glycero-3-phosphoglycerol dodecanoyl => H+ + ddca + Glycerophosphoglycerol in the cytosol. Lysophospholipase L2 (2-acylglycerophosphoglycerol, n-C12:0) (EC 3.1.1.5), no gene assigned.
- H2O + 2-Acyl-sn-glycero-3-phosphoglycerol tetradecanoyl => H+ + Glycerophosphoglycerol + Myristic acid in the cytosol. Lysophospholipase L2 (2-acylglycerophosphoglycerol, n-C14:0) (EC 3.1.1.5), no gene assigned.
- H2O + 2-Acyl-sn-glycero-3-phosphoglycerol tetradec-7-enoyl => H+ + Glycerophosphoglycerol + tetradecenoate in the cytosol. Lysophospholipase L2 (2-acylglycerophosphoglycerol, n-C14:1) (EC 3.1.1.5), no gene assigned.
- H2O + 2-Acyl-sn-glycero-3-phosphoglycerol hexadecanoyl => H+ + Palmitate + Glycerophosphoglycerol in the cytosol. Lysophospholipase L2 (2-acylglycerophosphoglycerol, n-C16:0) (EC 3.1.1.5), no gene assigned.
- H2O + 2-Acyl-sn-glycero-3-phosphoglycerol hexadec-9-enoyl => H+ + Glycerophosphoglycerol + hexadecenoate in the cytosol. Lysophospholipase L2 (2-acylglycerophosphoglycerol, n-C16:1) (EC 3.1.1.5), no gene assigned.
- H2O + 2-Acyl-sn-glycero-3-phosphoglycerol octadecanoyl => H+ + ocdca + Glycerophosphoglycerol in the cytosol. Lysophospholipase L2 (2-acylglycerophosphoglycerol, n-C18:0) (EC 3.1.1.5), no gene assigned.
- H2O + 2-Acyl-sn-glycero-3-phosphoglycerol octadec-11-enoyl => H+ + Glycerophosphoglycerol + octadecenoate in the cytosol. Lysophospholipase L2 (2-acylglycerophosphoglycerol, n-C18:1) (EC 3.1.1.5), no gene assigned.
- H2O + two disacharide linked murein units, pentapeptide crosslinked tetrapeptide (A2pm->D-ala) (middle of chain) <=> Ala-Ala + two disacharide linked murein units, tripeptide crosslinked tetrapeptide (A2pm->D-ala) (middle of chain) in the cytosol. murein L,D-carboxypeptidase (murein5px4p) (periplasm) (EC 3.4.17.13), no gene assigned.
- H2O + two linked disacharide pentapeptide murein units (uncrosslinked, middle of chain) <=> Ala-Ala + two linked disacharide pentapeptide and tripeptide murein units (uncrosslinked, middle of chain) in the cytosol. murein L,D-carboxypeptidase (murein5p5p) (periplasm) (EC 3.4.17.13), no gene assigned.
- H2O + two disacharide linked murein units, pentapeptide corsslinked tripeptide (A2pm->A2pm) (middle of chain) <=> Ala-Ala + two disacharide linked murein units, tripeptide crosslinked tripeptide (A2pm->A2pm) (middle of chain) in the cytosol. murein L,D-carboxypeptidase (murein5px3p) (periplasm) (EC 3.4.17.13), no gene assigned.
- H2O + dIMP => Phosphate + H+ + Deoxyinosine in the cytosol. 5'-nucleotidase (dIMP) (EC 3.1.3.5), no gene assigned.
- H2O + GTP => H+ + Guanosine + Triphosphate in the cytosol. Nucleoside triphosphate tripolyhydrolase (EC 3.1.5.1), no gene assigned.
- ATP + Phosphate + H+ <=> ADP + PPi in the cytosol. polyphosphate kinase (EC 2.7.4.1), no gene assigned.
- NADH + H+ + L-Sorbose => NAD + D-Gulitol in the cytosol. L-sorbitol dehydrogenase (L-sorbose-producing) (EC 1.1.1.14), no gene assigned.
- Amylose <=> Glycogen in the cytosol. 1,4-alpha-glucan branching enzyme (EC 2.4.1.18), no gene assigned.
- Phosphate + H+ + Glycogen <=> Glucose-1-phosphate + glycogen(n-1) in the cytosol. cpd00155 phosphorylase (EC 2.4.1.1), no gene assigned.
- Phosphate + H+ + branching glycogen <=> Glucose-1-phosphate + glycogen(n-1)branch in the cytosol. glycogen phosphorylase (EC 2.4.1.1), no gene assigned.
- ADPglucose + glycogen(n-1) <=> ADP + Glycogen in the cytosol. glycogen synthase (ADPGlc) (EC 2.4.1.21), no gene assigned.
- Glycogen <=> branching glycogen in the cytosol. 1,4-alpha-glucan branching enzyme (glycogen -> bglycogen) (EC 2.4.1.18), no gene assigned.
- UDP-glucose + glycogen(n-1) <=> UDP + Glycogen in the cytosol. glycogen synthase (UDPGlc) (EC 2.4.1.11), no gene assigned.
- ATP + CoA + H+ + hexacosanoate => PPi + AMP + Hexacosanoyl-CoA in the cytosol. fatty-acid--CoA ligase (n-C26:0), peroxisomal (EC 6.2.1.3), no gene assigned.
- ATP + CoA + H+ + tetracosanoate => PPi + AMP + Lignoceroyl-CoA in the cytosol. fatty-acid--CoA ligase (n-C24:0), peroxisomal (EC 6.2.1.3), no gene assigned.
- ATP + CoA + H+ + octadecynoate => PPi + AMP + Octadecynoyl-CoA in the cytosol. fatty-acid--CoA ligase (octadecynoate) (EC 6.2.1.3), no gene assigned.
- H2O + trans-Hexacos-2-enoyl-CoA <=> (S)-3-Hydroxyhexacosyl-CoA in the cytosol. 3-hydroxyacyl-CoA dehydratase (3-hydroxyhexacosyl-CoA), peroxisomal (EC 4.2.1.17), no gene assigned.
- NADH + H+ + Ubiquinone-6 => NAD + Ubiquinol-6 in the cytosol. NADH dehydrogenase, mitochondrial (EC 1.6.99.3), no gene assigned.
- S + Dethiobiotin => 2 H+ + BIOT in the cytosol. biotin synthase (EC 2.8.1.6), no gene assigned.
- GDP + GTP <=> Phosphate + H+ + GppppG in the cytosol. ATP adenylyltransferase (EC 2.7.7.53), no gene assigned.
- Phosphate + H+ + P1-(5'-adenosyl),P4-(5'-guanosyl) tetraphosphate => ADP + GTP in the cytosol. ATP adenylyltransferase (EC 2.7.7.53), no gene assigned.
- AIR => Phosphate + Glycolaldehyde + Toxopyrimidine in the cytosol. 4-amino-5-hydroxymethyl-2-methylpyrimidine synthetase, no gene assigned.
- S-Adenosyl-L-methionine + Cytosine => S-Adenosyl-homocysteine + H+ + 5-Methylcytosine in the cytosol. cytosine 5-methyltransferase (EC 2.1.1.37), no gene assigned.
- 2,3-Dihydroxy-3-methylvalerate => H2O + (R)-2-Oxo-3-methylpentanoate in the cytosol. dihydroxy-acid dehydratase (2,3-dihydroxy-3-methylpentanoate) (EC 4.2.1.9), no gene assigned.
- Starch <=> Dextrin in the cytosol. alpha-amylase (EC 3.2.1.1), no gene assigned.
- 2 H2O + Arabinan <=> 3 L-Arabinose in the cytosol. alpha-N-arabinofuranosidase (EC 3.2.1.55), no gene assigned.
- H2O + 1,4-beta-D-Xylan <=> Xylose in the cytosol. xylan 1,4-beta-xylosidase (EC 3.2.1.37), no gene assigned.
- ATP + CoA + Fatty acid (Iso-C16:1) => PPi + AMP + Iso-C16:1 CoA in the cytosol. fatty-acid--CoA ligase (Iso-C16:1) (EC 6.2.1.3), no gene assigned.
- ATP + CoA + Fatty acid (Anteiso-C17:1) => PPi + AMP + Anteiso-C17:1 CoA in the cytosol. fatty-acid--CoA ligase (anteiso-C17:1) (EC 6.2.1.3), no gene assigned.
- ATP + CoA + Fatty acid (Iso-C17:1) => PPi + AMP + Iso-C17:1 CoA in the cytosol. fatty-acid--CoA ligase (Iso-C17:1) (EC 6.2.1.3), no gene assigned.
- H2O + CMP + H+ => NH3 + UMP in the cytosol. dCMP deaminase (CMP) (EC 3.5.4.12), no gene assigned.
- NAD + GTP => NADP + GDP in the cytosol. NAD kinase (GTP) (EC 2.7.1.23), no gene assigned.
- NAD + dGTP => NADP + dGDP in the cytosol. NAD kinase (dGTP) (EC 2.7.1.23), no gene assigned.
- NAD + TTP => NADP + dTDP in the cytosol. NAD kinase (dTTP) (EC 2.7.1.23), no gene assigned.
- H2O + ATP + Cbl <=> Phosphate + PPi + Calomide in the cytosol. cob(I)alamin adenosyltransferase (EC 2.5.1.17), no gene assigned.
- 45 CDPglycerol + N-Acetyl-beta-D-mannosaminyl-1,4-N-acetyl-D- glucosaminyldiphosphoundecaprenol => 45 CMP + Prenol-45n teichoic acid in the cytosol. CDP-glycerol:poly(glycerophosphate) glycerophosphotransferase (EC 2.7.8.12), no gene assigned.
- 45 UDP-glucose + Prenol-45n teichoic acid => 45 UDP + Prenol-45n teichoic acid-glucose substituted in the cytosol. Poly(glycerol-phosphate) alpha-glucosyltransferase (EC 2.4.1.52), no gene assigned.
- CO2 + Diisoheptadecanoylphosphatidylethanolamine => 2 H+ + Diisoheptadecanoylphosphatidylserine in the cytosol. isoheptadecanoyl-phosphatidylserine decarboxylase (EC 4.1.1.65), no gene assigned.
- CO2 + Dianteisoheptadecanoylphosphatidylethanolamine => 2 H+ + Dianteisoheptadecanoylphosphatidylserine in the cytosol. anteisoheptadecanoyl-phosphatidylserine decarboxylase (EC 4.1.1.65), no gene assigned.
- CO2 + Diisotetradecanoylphosphatidylethanolamine => 2 H+ + Diisotetradecanoylphosphatidylserine in the cytosol. isotetradecanoyl-phosphatidylserine decarboxylase (EC 4.1.1.65), no gene assigned.
- CO2 + Diisopentadecanoylphosphatidylethanolamine => 2 H+ + Diisopentadecanoylphosphatidylserine in the cytosol. isopentadecanoyl-phosphatidylserine decarboxylase (EC 4.1.1.65), no gene assigned.
- CO2 + Dianteisopentadecanoylphosphatidylethanolamine => 2 H+ + Dianteisopentadecanoylphosphatidylserine in the cytosol. anteisopentadecanoyl-phosphatidylserine decarboxylase (EC 4.1.1.65), no gene assigned.
- CO2 + Diisohexadecanoylphosphatidylethanolamine => 2 H+ + Diisohexadecanoylphosphatidylserine in the cytosol. isohexadecanoyl-phosphatidylserine decarboxylase (EC 4.1.1.65), no gene assigned.
- ATP + 1,2-Diisoheptadecanoyl-sn-glycerol => ADP + 1,2-diisoheptadecanoyl-sn-glycerol 3-phosphate in the cytosol. isoheptadecanoyl-Diacylglycerol kinase (EC 2.7.1.107), no gene assigned.
- ATP + 1,2-Dianteisoheptadecanoyl-sn-glycerol => ADP + 1,2-dianteisoheptadecanoyl-sn-glycerol 3-phosphate in the cytosol. anteisoheptadecanoyl-Diacylglycerol kinase (EC 2.7.1.107), no gene assigned.
- ATP + 1,2-Diisotetradecanoyl-sn-glycerol => ADP + 1,2-diisotetradecanoyl-sn-glycerol 3-phosphate in the cytosol. isotetradecanoyl-Diacylglycerol kinase (EC 2.7.1.107), no gene assigned.
- ATP + 1,2-Diisopentadecanoyl-sn-glycerol => ADP + 1,2-diisopentadecanoyl-sn-glycerol 3-phosphate in the cytosol. isopentadecanoyl-Diacylglycerol kinase (EC 2.7.1.107), no gene assigned.
- ATP + 1,2-Dianteisopentadecanoyl-sn-glycerol => ADP + 1,2-dianteisopentadecanoyl-sn-glycerol 3-phosphate in the cytosol. anteisopentadecanoyl-Diacylglycerol kinase (EC 2.7.1.107), no gene assigned.
- ATP + 1,2-Diisohexadecanoyl-sn-glycerol => ADP + 1,2-diisohexadecanoyl-sn-glycerol 3-phosphate in the cytosol. isohexadecanoyl-Diacylglycerol kinase (EC 2.7.1.107), no gene assigned.
- 24 CDPglycerol + Diglucosyl-1,2 dipalmitoylglycerol => 24 CMP + Palmitoyllipoteichoic acid (n=24), linked, unsubstituted in the cytosol. palmitoyl-lipoteichoic acid synthesis (n=24), linked, unsubstituted (EC 2.7.8.12), no gene assigned.
- 24 UDP-glucose + Palmitoyllipoteichoic acid (n=24), linked, unsubstituted => 24 UDP + Palmitoyllipoteichoic acid (n=24), linked, glucose substituted in the cytosol. palmitoyl-lipoteichoic acid synthesis (n=24), linked, glucose substituted (EC 2.4.1.52), no gene assigned.
- 24 CDPglycerol + Diglucosyl-1,2 dimyristoylglycerol => 24 CMP + Myristoyllipoteichoic acid (n=24), linked, unsubstituted in the cytosol. myristoyl-lipoteichoic acid synthesis (n=24), linked, unsubstituted (EC 2.7.8.12), no gene assigned.
- 24 UDP-glucose + Myristoyllipoteichoic acid (n=24), linked, unsubstituted => 24 UDP + Myristoyllipoteichoic acid (n=24), linked, glucose substituted in the cytosol. myristoyl-lipoteichoic acid synthesis (n=24), linked, glucose substituted (EC 2.4.1.52), no gene assigned.
- 24 CDPglycerol + Diglucosyl-1,2 distearoylglycerol => 24 CMP + Stearoyllipoteichoic acid (n=24), linked, unsubstituted in the cytosol. stearoyl-lipoteichoic acid synthesis (n=24), linked, unsubstituted (EC 2.7.8.12), no gene assigned.
- 24 UDP-glucose + Stearoyllipoteichoic acid (n=24), linked, unsubstituted => 24 UDP + Stearoyllipoteichoic acid (n=24), linked, glucose substituted in the cytosol. stearoyl-lipoteichoic acid synthesis (n=24), linked, glucose substituted (EC 2.4.1.52), no gene assigned.
- 24 CDPglycerol + Diglucosyl-1,2 diisoheptadecanoylglycerol => 24 CMP + Isoheptadecanoyllipoteichoic acid (n=24), linked, unsubstituted in the cytosol. isoheptadecanoyl-lipoteichoic acid synthesis (n=24), linked, unsubstituted (EC 2.7.8.12), no gene assigned.
- 24 UDP-glucose + Isoheptadecanoyllipoteichoic acid (n=24), linked, unsubstituted => 24 UDP + Isoheptadecanoyllipoteichoic acid (n=24), linked, glucose substituted in the cytosol. isoheptadecanoyl-lipoteichoic acid synthesis (n=24), linked, glucose substituted (EC 2.4.1.52), no gene assigned.
- 24 CDPglycerol + Diglucosyl-1,2 dianteisoheptadecanoylglycerol => 24 CMP + Anteisoheptadecanoyllipoteichoic acid (n=24), linked, unsubstituted in the cytosol. anteisoheptadecanoyl-lipoteichoic acid synthesis (n=24), linked, unsubstituted (EC 2.7.8.12), no gene assigned.
- 24 UDP-glucose + Anteisoheptadecanoyllipoteichoic acid (n=24), linked, unsubstituted => 24 UDP + Anteisoheptadecanoyllipoteichoic acid (n=24), linked, glucose substituted in the cytosol. anteisoheptadecanoyl-lipoteichoic acid synthesis (n=24), linked, glucose substituted (EC 2.4.1.52), no gene assigned.
- 24 CDPglycerol + Diglucosyl-1,2 diisotetradecanoylglycerol => 24 CMP + Isotetradecanoyllipoteichoic acid (n=24), linked, unsubstituted in the cytosol. isotetradecanoyl-lipoteichoic acid synthesis (n=24), linked, unsubstituted (EC 2.7.8.12), no gene assigned.
- 24 UDP-glucose + Isotetradecanoyllipoteichoic acid (n=24), linked, unsubstituted => 24 UDP + Isotetradecanoyllipoteichoic acid (n=24), linked, glucose substituted in the cytosol. isotetradecanoyl-lipoteichoic acid synthesis (n=24), linked, glucose substituted (EC 2.4.1.52), no gene assigned.
- 24 CDPglycerol + Diglucosyl-1,2 diisopentadecanoylglycerol => 24 CMP + Isopentadecanoyllipoteichoic acid (n=24), linked, unsubstituted in the cytosol. isopentadecanoyl-lipoteichoic acid synthesis (n=24), linked, unsubstituted (EC 2.7.8.12), no gene assigned.
- 24 UDP-glucose + Isopentadecanoyllipoteichoic acid (n=24), linked, unsubstituted => 24 UDP + Isopentadecanoyllipoteichoic acid (n=24), linked, glucose substituted in the cytosol. isopentadecanoyl-lipoteichoic acid synthesis (n=24), linked, glucose substituted (EC 2.4.1.52), no gene assigned.
- 24 CDPglycerol + Diglucosyl-1,2 dianteisopentadecanoylglycerol => 24 CMP + Anteisopentadecanoyllipoteichoic acid (n=24), linked, unsubstituted in the cytosol. anteisopentadecanoyl-lipoteichoic acid synthesis (n=24), linked, unsubstituted (EC 2.7.8.12), no gene assigned.
- 24 UDP-glucose + Anteisopentadecanoyllipoteichoic acid (n=24), linked, unsubstituted => 24 UDP + Anteisopentadecanoyllipoteichoic acid (n=24), linked, glucose substituted in the cytosol. anteisopentadecanoyl-lipoteichoic acid synthesis (n=24), linked, glucose substituted (EC 2.4.1.52), no gene assigned.
- 24 CDPglycerol + Diglucosyl-1,2 diisohexadecanoylglycerol => 24 CMP + Isohexadecanoyllipoteichoic acid (n=24), linked, unsubstituted in the cytosol. isohexadecanoyl-lipoteichoic acid synthesis (n=24), linked, unsubstituted (EC 2.7.8.12), no gene assigned.
- 24 UDP-glucose + Isohexadecanoyllipoteichoic acid (n=24), linked, unsubstituted => 24 UDP + Isohexadecanoyllipoteichoic acid (n=24), linked, glucose substituted in the cytosol. isohexadecanoyl-lipoteichoic acid synthesis (n=24), linked, glucose substituted (EC 2.4.1.52), no gene assigned.
- ATP + CoA + H+ + fa1 => PPi + AMP + Iso-C14:0 CoA in the cytosol. fatty-acid--CoA ligase (Iso-C14:0) (EC 6.2.1.3), no gene assigned.
- ATP + CoA + H+ + fa4 => PPi + AMP + Anteiso-C15:0 CoA in the cytosol. fatty-acid--CoA ligase (anteiso-C15:0) (EC 6.2.1.3), no gene assigned.
- ATP + CoA + H+ + fa3 => PPi + AMP + Iso-C15:0 CoA in the cytosol. fatty-acid--CoA ligase (Iso-C15:0) (EC 6.2.1.3), no gene assigned.
- ATP + CoA + H+ + fa6 => PPi + AMP + Iso-C16:0 CoA in the cytosol. fatty-acid--CoA ligase (Iso-C16:0) (EC 6.2.1.3), no gene assigned.
- ATP + CoA + H+ + fa12 => PPi + AMP + Anteiso-C17:0 CoA in the cytosol. fatty-acid--CoA ligase (anteiso-C17:0) (EC 6.2.1.3), no gene assigned.
- ATP + CoA + H+ + fa11 => PPi + AMP + Iso-C17:0 CoA in the cytosol. fatty-acid--CoA ligase (Iso-C17:0) (EC 6.2.1.3), no gene assigned.
- H2O + Fructoselysine 6-phosphate <=> L-Lysine + D-glucose-6-phosphate in the cytosol. rxn11511 (EC 3.5.-.-), no gene assigned.
- ATP + L-Lysine + H+ + tRNA(Lys) => PPi + AMP + L-Lysine-tRNA (Lys) in the cytosol. Lysyl-tRNA synthetase (EC 6.1.1.6), no gene assigned.
- S-Adenosyl-L-methionine + tRNA uridine => S-Adenosyl-homocysteine + H+ + tRNA containing thymine in the cytosol. S-Adenosyl-L-methionine:tRNA (uracil-5-)-methyltransferase (EC 2.1.1.35), no gene assigned.
- S-Adenosyl-L-methionine + tRNA guanine => S-Adenosyl-homocysteine + H+ + tRNA containing N1-methylguanine in the cytosol. S-Adenosyl-L-methionine:tRNA (guanine-N1-)-methyltransferase (EC 2.1.1.31), no gene assigned.
- S-Adenosyl-L-methionine + tRNA guanine => S-Adenosyl-homocysteine + tRNA containing N7-methylguanine in the cytosol. S-Adenosyl-L-methionine:tRNA (guanine-N7-)-methyltransferase (EC 2.1.1.33), no gene assigned.
- H2O + Penicillin G => H+ + Benzylpenicilloic acid in the cytosol. rxn11599 (EC 3.5.2.6), no gene assigned.
- NAD + 4-(Phosphonooxy)-threonine <=> NADH + CO2 + 3-Amino-2-oxopropyl phosphate in the cytosol. 4-(phosphonooxy)threonine:NAD oxidoreductase (EC 1.1.1.262), no gene assigned.
- S-Adenosyl-L-methionine + tRNA UpsiC => S-Adenosyl-homocysteine + H+ + tRNA TpsiC in the cytosol. S-Adenosyl-L-methionine:tRNA (uracil-5-)-methyltransferase (EC 2.1.1.35), no gene assigned.
- Fe2+ + Protoporphyrin <=> Heme + 2 H+ in the cytosol. ferrochelatase, no gene assigned.
- NADPH + H+ + 3-Oxodecanoyl-CoA <=> NADP + (R)-Hydroxydecanoyl-CoA in the cytosol. (3R)-3-Hydroxyacyl-CoA:NADP+ oxidoreductase (EC 1.1.1.36), no gene assigned.
- NADPH + H+ + 3-Oxododecanoyl-CoA <=> NADP + (R)-3-Hydroxydodecanoyl-CoA in the cytosol. (R)-Hydroxyacyl-CoA:NADP oxidoreductase (EC 1.1.1.36), no gene assigned.
- NADPH + H+ + 3-Oxotetradecanoyl-CoA <=> NADP + (R)-3-hydroxytetradecanoyl-coa in the cytosol. (3R)-3-Hydroxyacyl-CoA:NADP+ oxidoreductase (EC 1.1.1.36), no gene assigned.
- NADPH + H+ + 3-Oxohexanoyl-CoA <=> NADP + (R)-Hydroxyhexanoyl-CoA in the cytosol. (3R)-3-Hydroxyacyl-CoA:NADP+ oxidoreductase (EC 1.1.1.36), no gene assigned.
- NADPH + H+ + 3-Oxooctanoyl-CoA <=> NADP + (R)-Hydroxyoctanoyl-CoA in the cytosol. (3R)-3-Hydroxyacyl-CoA:NADP+ oxidoreductase (EC 1.1.1.36), no gene assigned.
- PPi + AICAR <=> PRPP + C04051 in the cytosol. adenine phosphoribosyltransferase (EC 2.4.2.7), no gene assigned.
- H2O + Crotonyl-CoA <=> 3-Hydroxybutyryl-CoA in the cytosol. 3-Hydroxybutyryl-CoA-hydratase, no gene assigned.
- NAD + 3-Hydroxybutyryl-CoA <=> NADH + H+ + Acetoacetyl-CoA in the cytosol. 3-Hydroxybutyryl-CoA-reductase, no gene assigned.
- NADP + H+ + ferrodoxin (reduced form 4:2) <=> NADPH + ferrodoxin (oxidized form 4:2) in the cytosol. ferredoxin-NADP reductase (EC 1.18.1.2), no gene assigned.
- D-Lactate + Menaquinone 7 => Pyruvate + mql7 in the cytosol. D-lactate dehydrogenase (EC 1.1.2.4), no gene assigned.
- D-Lactate + methylmenaquinone 7 => Pyruvate + methymenaquinol 7 in the cytosol. D-lactate dehydrogenase (EC 1.1.2.4), no gene assigned.
- NADH + H+ + methylmenaquinone 7 => NAD + methymenaquinol 7 in the cytosol. NADH dehydrogenase (methylmenaquinone7 & no proton) (EC 1.6.99.3), no gene assigned.
- L-Proline + Ubiquinone-8 => H+ + 1-Pyrroline-5-carboxylate + Ubiquinol-8 in the cytosol. proline oxidase (EC 1.5.1.2), no gene assigned.
- 4-Aminobutanal + 1,3-Propanediamine + FADH2 => H2O + FAD + Spermidine in the cytosol. Spermidine dehydrogenase, no gene assigned.
- 2 Undecaprenyl-diphospho-N-acetylmuramoyl--N-acetylglucosamine-L-ala-D-glu-meso-2-6-diaminopimeloyl-D-ala-D-ala => 2 H+ + 2 Bactoprenyl diphosphate + two linked disacharide pentapeptide murein units (uncrosslinked, middle of chain) in the cytosol. Peptidoglycan subunit synthesis, no gene assigned.
- ATP + N-Acetyl-D-hexosamine <=> ADP + N-Acetyl-alpha-D-hexosamine 1-phosphate in the cytosol. ATP:N-acetyl-D-hexosamine 1-phosphotransferase (EC 2.7.1.162), no gene assigned.
- ATP + tRNA uridine + C15812 <=> PPi + AMP + C15811 + tRNA containing s2U in the cytosol. [enzyme]-S-sulfanylcysteine:tRNA-uridine sulfurtransferase(ATP-hydrolysing) (EC 2.8.1.4), no gene assigned.
- H2O + N-Acyl-L-homoserine lactone <=> N-Acyl-L-homoserine in the cytosol. N-acyl-L-homoserine-lactone lactonohydrolase (EC 3.1.1.81), no gene assigned.
- ATP + Protein tyrosine => ADP + Protein tyrosine phosphate in the cytosol. ATP:[protein]-L-tyrosine O-phosphotransferase (receptor-type) (EC 2.7.10.1, 2.7.10.2, 2.7.12.1, 2.7.12.2), no gene assigned.
- H2O + Protein tyrosine phosphate => Phosphate + H+ + Protein tyrosine in the cytosol. Protein-tyrosine-phosphate phosphohydrolase (EC 3.1.3.48), no gene assigned.
- NADH + H+ + Aldose => NAD + Alditol in the cytosol. Alditol:NAD+ 1-oxidoreductase (EC 1.1.1.21), no gene assigned.
- NADP + Alditol <=> NADPH + H+ + Aldose in the cytosol. Alditol:NADP+ 1-oxidoreductase (EC 1.1.1.21), no gene assigned.